Styrene degradation - Janthinobacterium sp. Marseille
KEGG pathway mms00643
Organism: Janthinobacterium sp. Marseille (Prokaryotes > Bacteria > Betaproteobacteria > Janthinobacterium)
Derived from the reference map by orthology, which does not show that the pathway is active here.
Only part of this genome's gene assignments is listed here.
Class: Metabolism > Xenobiotics biodegradation and metabolism

## Reactions
  Acrylamide => Acrylic acid. Acrylic acid + Ammonia <=> Acrylamide + H2O (R05551, EC 3.5.1.4). Catalysed by amidase: mma_0770.
  2-Phenylacetamide => Phenylacetic acid. 2-Phenylacetamide + H2O <=> Phenylacetic acid + Ammonia (R02540, EC 3.5.1.4). Catalysed by amidase: mma_0770.
